EMBL GEMs Stenotrophomonas maltophilia K279a: Nucleotide Salvage Pathway
Organism: Stenotrophomonas maltophilia K279a
82 reactions and 59 genes.
The model file names no subsystems; reactions are grouped by the subsystem or pathway that their identifiers have in BiGG, VMH, KEGG or MetaCyc, so a group may be only a fragment of its pathway.

1. Adenylate kinase (ADK1), EC 2.7.4.3
   AMP + ATP <-> 2 ADP  (cytosol)
   Genes: WP_012481184.1

2. Adentylate kinase (GTP) (ADK3), EC 2.7.4.4
   AMP + GTP <-> ADP + GDP  (cytosol)
   Genes: WP_012481184.1

3. Adenylate cyclase (ADNCYC), EC 4.6.1.1
   ATP -> CAMP + Diphosphate  (cytosol)

4. 3',5'-cyclic-nucleotide phosphodiesterase (PDE1), EC 3.1.4.53
   CAMP + H2O -> AMP + H+  (cytosol)
   Genes: WP_005408197.1

5. ADPribose diphosphatase (ADPRDP), EC 3.6.1.13
   ADPribose + H2O -> AMP + 2 H+ + Alpha-D-Ribose 5-phosphate  (cytosol)
   Genes: WP_005408165.1 or nudE or WP_012479703.1

6. AMP nucleosidase (AMPN), EC 3.2.2.4
   AMP + H2O -> Adenine + Alpha-D-Ribose 5-phosphate  (cytosol)
   Genes: K7574_RS17415

7. Adenine deaminase (ADD), EC 3.5.4.2
   Adenine + H+ + H2O -> Hypoxanthine + Ammonium  (cytosol)
   Genes: WP_043035216.1

8. Hypoxanthine dehydrogenase (HXAND), EC 1.17.1.4
   H2O + Hypoxanthine + NAD+ -> H+ + NADH + Xanthine  (cytosol)
   Genes: WP_044570196.1 or WP_044570199.1

9. Xanthine dehydrogenase (XAND), EC 1.17.1.4
   H2O + NAD+ + Xanthine -> H+ + NADH + Urate  (cytosol)
   Genes: WP_012480518.1 or WP_044570196.1 or WP_044570199.1

10. Hypoxanthine phosphoribosyltransferase (Hypoxanthine) (HXPRT), EC 2.4.2.8
   Hypoxanthine + 5-Phospho-alpha-D-ribose 1-diphosphate -> IMP + Diphosphate  (cytosol)
   Genes: WP_012480969.1

11. 5'-nucleotidase (IMP) (NTD11), EC 3.1.3.5
   H2O + IMP -> Inosine + Phosphate  (cytosol)
   Genes: WP_005409008.1

12. Inosine hydrolase (INSH), EC 3.2.2.8
   H2O + Inosine -> Hypoxanthine + D-Ribose  (cytosol)
   Genes: WP_004147861.1 or WP_012481151.1

13. Purine-nucleoside phosphorylase (Deoxyinosine) (PUNP6), EC 2.4.2.4
   Deoxyinosine + Phosphate <-> 2-Deoxy-D-ribose 1-phosphate + Hypoxanthine  (cytosol)

14. Deoxyuridine phosphorylase (DURIPP), EC 2.4.2.4
   Deoxyuridine + Phosphate <-> 2-Deoxy-D-ribose 1-phosphate + Uracil  (cytosol)

15. Uracil phosphoribosyltransferase (UPPRT), EC 2.4.2.9
   5-Phospho-alpha-D-ribose 1-diphosphate + Uracil -> Diphosphate + UMP  (cytosol)
   Genes: WP_005416149.1

16. 5'-nucleotidase (UMP) (NTD2), EC 3.1.3.5
   H2O + UMP -> Phosphate + Uridine  (cytosol)
   Genes: WP_005409008.1 or WP_012478901.1 or WP_012481295.1

17. UMP kinase (UMPK), EC 2.7.4.4
   ATP + UMP <-> ADP + UDP  (cytosol)
   Genes: pyrH or cmk

18. Adenine phosphoribosyltransferase (ADPT), EC 2.4.2.8
   Adenine + 5-Phospho-alpha-D-ribose 1-diphosphate -> AMP + Diphosphate  (cytosol)
   Genes: WP_005413028.1

19. Ap4A synthetase (AP4AS), EC 2.7.7
   2 ATP + H+ -> P1,P4-Bis(5'-adenosyl) tetraphosphate + Diphosphate  (cytosol)
   Genes: WP_012480078.1

20. Ap4A hydrolase (AP4AH), EC 3.6.1.41
   P1,P4-Bis(5'-adenosyl) tetraphosphate + H2O -> 2 ADP + 2 H+  (cytosol)
   Genes: WP_012479196.1

21. ATP amine hydrolysis (spontaneous) (ATPHs), EC 3.5.4.18
   ATP + H+ + H2O -> ITP + Ammonium  (cytosol)
   Genes: none (spontaneous)

22. Adentylate kinase (ITP) (ADK4)
   AMP + ITP <-> ADP + IDP  (cytosol)
   Genes: WP_012481184.1

23. Nucleoside-triphosphatase (ITP) (NTP10), EC 3.6.1.5
   H2O + ITP -> H+ + IDP + Phosphate  (cytosol)
   Genes: WP_032965961.1

24. Nucleoside triphosphate pyrophosphorylase (itp) (NTPP9), EC 3.6.1.8
   H2O + ITP -> H+ + IMP + Diphosphate  (cytosol)
   Genes: WP_012481163.1

25. Cytosine deaminase (CSND), EC 3.5.4.1
   Cytosine + H+ + H2O -> Ammonium + Uracil  (cytosol)
   Genes: WP_005410103.1 or K7574_RS17870 or WP_012480568.1

26. Cytidylate kinase (CMP) (CYTK1), EC 2.7.4.25
   ATP + CMP <-> ADP + CDP  (cytosol)
   Genes: pyrH or cmk

27. Nucleoside-diphosphate kinase (ATP:CDP) (NDPK3), EC 2.7.4.6
   ATP + CDP <-> ADP + CTP  (cytosol)
   Genes: ndk

28. Nucleoside-triphosphatase (CTP) (NTP5), EC 3.6.1.5
   CTP + H2O -> CDP + H+ + Phosphate  (cytosol)
   Genes: WP_032965961.1

29. Ribonucleoside-diphosphate reductase (CDP) (RNDR3), EC 1.17.4.1
   CDP + Reduced thioredoxin -> DCDP + H2O + Oxidized thioredoxin  (cytosol)
   Genes: trxA or WP_012480933.1 or (WP_005413719.1 and WP_044570401.1)

30. Cytidylate kinase (dCMP) (CYTK2), EC 2.7.4.25
   ATP + DCMP <-> ADP + DCDP  (cytosol)
   Genes: pyrH or cmk

31. Nucleoside-diphosphate kinase (ATP:dCDP) (NDPK7), EC 2.7.4.6
   ATP + DCDP <-> ADP + DCTP  (cytosol)
   Genes: ndk

32. DCTP deaminase (DCTPD), EC 3.5.4.13
   DCTP + H+ + H2O -> DUTP + Ammonium  (cytosol)
   Genes: dcd

33. DUTP diphosphatase (DUTPDP), EC 3.6.1.23
   DUTP + H2O -> DUMP + H+ + Diphosphate  (cytosol)
   Genes: WP_005407763.1

34. 5'-nucleotidase (dUMP) (NTD1), EC 3.1.3.89
   DUMP + H2O -> Deoxyuridine + Phosphate  (cytosol)
   Genes: WP_005409008.1 or WP_012478901.1 or WP_012481295.1

35. Deoxyuridine kinase (ATP:Deoxyuridine) (DURIK1), EC 2.7.1.21
   ATP + Deoxyuridine -> ADP + DUMP + H+  (cytosol)
   Genes: K7574_RS00235

36. Thymidylate synthase (TMDS), EC 2.1.1.45
   DUMP + 5,10-Methylenetetrahydrofolate -> 7,8-Dihydrofolate + DTMP  (cytosol)
   Genes: WP_012479193.1

37. DTMP kinase (DTMPK), EC 2.7.4.9
   ATP + DTMP <-> ADP + DTDP  (cytosol)
   Genes: WP_005412450.1

38. Nucleoside-diphosphate kinase (ATP:dTDP) (NDPK4), EC 2.7.4.6
   ATP + DTDP <-> ADP + DTTP  (cytosol)
   Genes: ndk

39. Nucleoside triphosphate pyrophosphorylase (dttp) (NTPP7), EC 3.6.1.19
   DTTP + H2O -> DTMP + H+ + Diphosphate  (cytosol)
   Genes: WP_012481040.1

40. 5'-nucleotidase (dTMP) (NTD5), EC 3.1.3.89
   DTMP + H2O -> Phosphate + Thymidine  (cytosol)
   Genes: WP_005409008.1 or WP_012478901.1 or WP_012481295.1

41. Thymidine kinase (ATP:thymidine) (TMDK1), EC 2.7.1.21
   ATP + Thymidine -> ADP + DTMP + H+  (cytosol)
   Genes: K7574_RS00235

42. Uridylate kinase (dUMP) (URIDK2r), EC 2.7.4.9
   ATP + DUMP <-> ADP + DUDP  (cytosol)
   Genes: pyrH

43. Nucleoside-diphosphate kinase (ATP:dUDP) (NDPK6), EC 2.7.4.6
   ATP + DUDP <-> ADP + DUTP  (cytosol)
   Genes: ndk

44. Nucleoside triphosphate pyrophosphorylase (dctp) (NTPP3), EC 3.6.1.65
   DCTP + H2O -> DCMP + H+ + Diphosphate  (cytosol)
   Genes: WP_012479160.1 or WP_012481040.1 or K7574_RS20285

45. 5'-nucleotidase (dCMP) (NTD3), EC 3.1.3.89
   DCMP + H2O -> Deoxycytidine + Phosphate  (cytosol)
   Genes: WP_005409008.1

46. Deoxycytidine deaminase (DCYTD), EC 3.5.4.5
   Deoxycytidine + H+ + H2O -> Deoxyuridine + Ammonium  (cytosol)

47. Nucleoside triphosphate pyrophosphorylase (ctp) (NTPP4), EC 3.6.1.8
   CTP + H2O -> CMP + H+ + Diphosphate  (cytosol)
   Genes: WP_012479160.1 or WP_012481040.1 or K7574_RS20285

48. Diguanylate cyclase (DGUNC)
   2 GTP -> 2 Diphosphate + Cyclic diguanosine monophosphate  (cytosol)
   Genes: WP_005408082.1 or K7574_RS07055 or K7574_RS18845 or K7574_RS19225 or WP_005411688.1 or K7574_RS06040 or WP_012479158.1 or WP_012479403.1 or WP_012479590.1 or WP_012479610.1 or WP_044570097.1 or WP_044570857.1 or WP_044571215.1 or WP_044571234.1

49. GTP amine hydrolysis (spontaneous) (GTPHs)
   GTP + H+ + H2O -> Ammonium + XTP  (cytosol)
   Genes: none (spontaneous)

50. Nucleoside triphosphate pyrophosphorylase (xtp) (NTPP11), EC 3.6.1.66
   H2O + XTP -> H+ + Diphosphate + Xanthosine 5'-phosphate  (cytosol)
   Genes: WP_012481163.1

51. 5'-nucleotidase (XMP) (NTD10), EC 3.1.3.5
   H2O + Xanthosine 5'-phosphate -> Phosphate + Xanthosine  (cytosol)
   Genes: WP_005409008.1

52. Xanthosine hydrolase (XTSNH), EC 3.2.2.1
   H2O + Xanthosine -> D-Ribose + Xanthine  (cytosol)
   Genes: WP_004147861.1 or WP_012481151.1

53. Linear diguanylate phosphodiesterase (LDGUNPD)
   H2O + 5-Phosphoguanylyl(3->5)guanosine -> 2 GMP + H+  (cytosol)

54. Guanylate kinase (GMP:ATP) (GK1), EC 2.7.4.8
   ATP + GMP <-> ADP + GDP  (cytosol)
   Genes: WP_005410878.1

55. 5'-nucleotidase (GMP) (NTD9), EC 3.1.3.5
   GMP + H2O -> Guanosine + Phosphate  (cytosol)
   Genes: WP_005409008.1

56. Purine-nucleoside phosphorylase (Guanosine) (PUNP3), EC 2.4.2.15
   Guanosine + Phosphate <-> Guanine + Alpha-D-Ribose 1-phosphate  (cytosol)

57. Guanine phosphoribosyltransferase (GUAPRT), EC 2.4.2.8
   Guanine + 5-Phospho-alpha-D-ribose 1-diphosphate -> GMP + Diphosphate  (cytosol)
   Genes: WP_005413028.1 or WP_012480969.1

58. Nucleoside-diphosphate kinase (ATP:GDP) (NDPK1), EC 2.7.4.6
   ATP + GDP <-> ADP + GTP  (cytosol)
   Genes: ndk

59. Nucleoside-diphosphate kinase (ATP:UDP) (NDPK2), EC 2.7.4.6
   ATP + UDP <-> ADP + UTP  (cytosol)
   Genes: ndk

60. Nucleoside triphosphate pyrophosphorylase (utp) (NTPP8), EC 3.6.1.8
   H2O + UTP -> H+ + Diphosphate + UMP  (cytosol)
   Genes: WP_012481040.1

61. Ribonucleoside-triphosphate reductase (UTP) (flavodoxin) (RNTR4c)
   UTP + Flavodoxin (reduced) - obsolete -> DUTP + H2O + Flavodoxin (oxidized) - obsolete  (cytosol)

62. Nicotinate-nucleotide adenylyltransferase (NNATr), EC 2.7.7.18
   ATP + H+ + Nicotinate D-ribonucleotide <-> Deamino-NAD+ + Diphosphate  (cytosol)
   Genes: WP_024956034.1 or WP_086016255.1

63. 5'-nucleotidase (CMP) (NTD4), EC 3.1.3.91
   CMP + H2O -> Cytidine + Phosphate  (cytosol)
   Genes: WP_005409008.1

64. 5'-nucleotidase (AMP) (NTD7), EC 3.1.3.5
   AMP + H2O -> Adenosine + Phosphate  (cytosol)
   Genes: WP_005409008.1

65. Adenosine kinase (ADNK1), EC 2.7.1.74
   Adenosine + ATP -> ADP + AMP + H+  (cytosol)
   Genes: K7574_RS17845 or WP_012481184.1

66. Nucleoside-triphosphatase (GTP) (NTP3), EC 3.6.5.6
   GTP + H2O -> GDP + H+ + Phosphate  (cytosol)
   Genes: WP_032965961.1

67. Nucleoside triphosphate pyrophosphorylase (gtp) (NTPP2), EC 3.6.1.8
   GTP + H2O -> GMP + H+ + Diphosphate  (cytosol)
   Genes: WP_012479160.1 or WP_012481040.1

68. Nucleoside triphosphate pyrophosphorylase (atp) (NTPP6), EC 3.6.1.8
   ATP + H2O -> AMP + H+ + Diphosphate  (cytosol)
   Genes: WP_012481040.1

69. Ribonucleoside-diphosphate reductase (ADP) (RNDR1), EC 1.17.4.1
   ADP + Reduced thioredoxin -> DADP + H2O + Oxidized thioredoxin  (cytosol)
   Genes: trxA or WP_012480933.1 or (WP_005413719.1 and WP_044570401.1)

70. Deoxyadenylate kinase (DADK), EC 2.7.4.3
   ATP + DAMP <-> ADP + DADP  (cytosol)
   Genes: WP_012481184.1 or WP_012481263.1

71. Nucleoside-diphosphate kinase (ATP:dADP) (NDPK8), EC 2.7.4.6
   ATP + DADP <-> ADP + DATP  (cytosol)
   Genes: ndk

72. DATP amine hydrolysis (spontaneous) (DATPHs)
   DATP + H+ + H2O -> DITP + Ammonium  (cytosol)
   Genes: none (spontaneous)

73. Nucleoside triphosphate pyrophosphorylase (ditp) (NTPP10), EC 3.6.1.66
   DITP + H2O -> DIMP + H+ + Diphosphate  (cytosol)
   Genes: WP_012481163.1

74. 5'-nucleotidase (dIMP) (NTD12)
   DIMP + H2O -> Deoxyinosine + Phosphate  (cytosol)
   Genes: WP_005409008.1

75. Nucleoside triphosphate pyrophosphorylase (datp) (NTPP5), EC 3.6.1.19
   DATP + H2O -> DAMP + H+ + Diphosphate  (cytosol)
   Genes: WP_012481040.1

76. 5'-nucleotidase (dAMP) (NTD6), EC 3.1.3.89
   DAMP + H2O -> Deoxyadenosine + Phosphate  (cytosol)
   Genes: WP_005409008.1

77. Ribonucleoside-diphosphate reductase (GDP) (RNDR2), EC 1.17.4.1
   GDP + Reduced thioredoxin -> DGDP + H2O + Oxidized thioredoxin  (cytosol)
   Genes: trxA or WP_012480933.1 or (WP_005413719.1 and WP_044570401.1)

78. Deoxyguanylate kinase (dGMP:ATP) (DGK1), EC 2.7.4.8
   ATP + DGMP <-> ADP + DGDP  (cytosol)
   Genes: WP_005410878.1

79. Nucleoside-diphosphate kinase (ATP:dGDP) (NDPK5), EC 2.7.4.6
   ATP + DGDP <-> ADP + DGTP  (cytosol)
   Genes: ndk

80. Nucleoside triphosphate pyrophosphorylase (dgtp) (NTPP1), EC 3.6.1.19
   DGTP + H2O -> DGMP + H+ + Diphosphate  (cytosol)
   Genes: WP_012479160.1 or WP_012481040.1

81. 5'-nucleotidase (dGMP) (NTD8), EC 3.1.3.89
   DGMP + H2O -> Deoxyguanosine + Phosphate  (cytosol)
   Genes: WP_005409008.1

82. Ribonucleoside-diphosphate reductase (UDP) (RNDR4), EC 1.17.4.1
   Reduced thioredoxin + UDP -> DUDP + H2O + Oxidized thioredoxin  (cytosol)
   Genes: trxA or WP_012480933.1 or (WP_005413719.1 and WP_044570401.1)